Exchange and demand reactions in an organism or community that the file does not name
Subsystem of NT5020 (franciscozorrilla/melanie_screen_GEMs), a genome-scale metabolic model of an organism or community that the file does not name. It holds 173 reactions.

Boundary reactions, extracellular space, both ways: D-Glucose; H2O; 2',3'-Cyclic AMP; 2',3'-Cyclic CMP; 2',3'-Cyclic GMP; 2',3'-Cyclic UMP; Meso-2,6-Diaminoheptanedioate; H+; 2-Oxobutanoate; 2-Phosphoglycolate; L-Leucine; 3'-AMP; 3'-cmp; 3'-GMP; 3-Methylbutanoic acid; L-alanine-D-glutamate-meso-2,6-diaminoheptanedioate; 3'-UMP; L-Alanine; 4-Hydroxy-L-threonine; Chloride; L-alanine-D-glutamate-meso-2,6-diaminoheptanedioate-D-alanine; 6-Phospho-D-gluconate; L Arabinitol; Acetaldehyde; Acetate; Choline; Phosphate; R Acetoin; Adenosine; Inosine; Ammonium; Adenine; D-Alanyl-D-alanine; L-Asparagine; D-Alanine; L-Glutamine; Glycine; L-Serine; L-Threonine; L-Arginine; Cys-Gly; Maltose; Maltotriose; Starch n=1200 repeat units (300 repeat units amylose, 900 repeat units amylopectin, corresponds to potatoe starch); Amylose (n=300 repeat units, alpha-1,4-glc); N-Acetyl-D-glucosamine(anhydrous)N-Acetylmuramic acid; D Arabinose; Fe3+; L-Lysine; Ornithine; L-Phenylalanine; Arsenite; Arsenate; Potassium; L-Proline; Cellobiose; Methanol; Butyrate (n-C4:0); Calcium; Choline sulfate; Citrate; Magnesium; Mn2+; Co2+; Zinc; Formate; Cold adapted KDO(2)-lipid (A); Oxalate; CO2; Core oligosaccharide lipid A; Cu2+; O2; L-Glutamate; Cytidine; Deoxyadenosine; Deoxyinosine; DAMP; Decanoate (n-C10:0); DCMP; Deoxycytidine; DGMP; Deoxyguanosine; DIMP; DUMP; Deoxyuridine; Phosphoethanolamine KDO(2)-lipid (A); D-Galacturonate; Ethanolamine; Ethanol; H2; Fe2+; Fe(III)dicitrate; Enterochelin; Fe-enterobactin; L-Fucose; Sn-Glycero-3-phosphoethanolamine; D-Galactose; Galactomannan(n=4 repeat units mannose, alpha-1,4 man); Galactomannan (n=600 repeat units mannose, alpha-1,4 man); Galactomannan(n=6 repeat units mannose, alpha-1,4 man); Galactitol; Reduced glutathione; Glucomannan (n=4 repeat units, glc beta-1,4 man); Glucomannan (n=600 repeat units, glc beta-1,4 man); Glucomannan (n=6 repeat units, glc beta-1,4 man); D-Glucuronate; Beta-1,3/1,4-glucan (Barley, n=6, Glc beta1->3,4 Glc); Beta-1,3/1,4-glucan (Barley, n=4, Glc beta1->3,4 Glc); Glycine betaine; Glycolate; Glycogen (n=1500 repeat units) (glc alpha 1,4/6 glc); Glycerol; 4-Amino-4-deoxy-L-arabinose modified core oligosaccharide lipid A (G. metallireducens, variant 2); Guanosine; Oxidized glutathione; Hydrogen peroxide; Guanine; Hydrogen sulfide; Protoheme; L-Histidine; 4-Hydroxyphenylacetate; Hypoxanthine; L-Isoleucine; Indole; Myo-Inositol; KDO(2)-lipid IV(A); Lactose; L-alanine-L-glutamate; KDO(2)-lipid (A); Laminaribiose; Melibiose; L-Methionine; Molybdate; Nitrite; Nitrate; Nitric oxide; Uridine; Octanoate (n-C8:0); Propionate (n-C3:0); L-Prolinylglycine; Pullulan (n=1200 repeat units, alpha-1,4 and alph-1,6 bounds); Pyridoxine; Pyruvate; UDPglucose; Sulfate; L-Valine; Ribitol; Spermidine; UDPgalactose; D-Ribose.
Boundary reactions, extracellular space, both ways: Salmochelin-S4-Fe-III; Salmochelin-S4; Sulfite; Sulfur; D-tartrate; Thymidine; Trimethylamine; Trimethylamine N-oxide; Toluene; Thiosulfate; Uracil; Xanthine; Xanthosine; Xylan (4 backbone units, 1 glcur side chain); Xylotriose; D-Xylose; Xylobiose.
Boundary reactions, cytosol, leaves the system: 4-Hydroxy-benzyl alcohol; 5'-deoxyribose; Lipoate (protein bound); Molybdate; (2R,4S)-2-methyl-2,3,3,4-tetrahydroxytetrahydrofuran.
Boundary reactions, extracellular space, leaves the system: L-Tyrosine.